S1SBMLmodel (Benjamin-Reyes-S/MitoCore-curation-workflow), a genome-scale metabolic model of Homo sapiens: subsystems with one or two reactions

Objective Function - ATP
- H2O + ATP → ADP + Orthophosphate + H + Biomass in the cytosol. OF ATP MitoCore Maximum ATP production (ATP hydrolysis), no gene assigned.

Objective Function - Heme
- Heme → Biomass in the mitochondrion. OF HEME MitoCore Maximum Heme production, no gene assigned.

Objective Function - Lipid synthesis
- 0.4 Phosphatidylcholine + 0.34 Phosphatidylethanolamine + 0.3 Phosphatidylserine + 0.18 Cardiolipin → Biomass in the mitochondrion. OF LIPID MitoCore Maximum lipid synthesis (Mito Inner Membrane), no gene assigned.

Objective Function - Protein Synthesis
- 0.19 L-Histidine + 0.43 L-Isoleucine + 0.82 L-Leucine + 0.89 L-Lysine + 0.23 L-Methionine + 0.39 L-Phenylalanine + 0.47 L-Threonine + 0.02 L-Tryptophan + 0.53 L-Valine + 0.54 L-Arginine + 0.53 L-Aspartate + 0.07 L-Cysteine + 0.58 L-Glutamate + 0.49 L-Glutamine + 0.81 Glycine + 0.62 L-Proline + 0.59 L-Serine + 0.24 L-Tyrosine + 0.42 L-Asparagine + 0.76 L-Alanine → Biomass in the mitochondrion. OF PROTEIN MitoCore Maxmium production of amino acids for protein synthesis, no gene assigned.

Electron transport chain CI
- H [mitochondrion] + 3.996 Proton Motive Force [mitochondrion] + NADH [mitochondrion] + 0.999 Ubiquinone [mitochondrion] + 0.002 Oxygen [mitochondrion] ⇌ 3.996 Proton Motive Force [cytosol] + NAD [mitochondrion] + 0.999 Ubiquinol [mitochondrion] + 0.002 O2.- [mitochondrion]. CI MitoCore NADH dehydrogenase (EC 1.6.5.3, 1.6.5.8, 1.6.5.9), encoded by (ENSG000001152863 and NDUFS8 and NDUFV2 and NDUFS3 and NDUFS2 and NDUFV1 and NDUFS1 and MT-ND1 and MT-ND2 and MT-ND3 and MT-ND4 and MT-ND4L and MT-ND5 and MT-ND6 and NDUFS6 and NDUFA12 and NDUFS4 and NDUFA9 and NDUFAB1 and NDUFA2 and NDUFB3 and NDUFA5 and NDUFA6 and NDUFA11 and NDUFB11 and NDUFS5 and NDUFB4 and NDUFA13 and NDUFB7 and NDUFA8 and NDUFB9 and NDUFB10 and NDUFB8 and NDUFC2 and NDUFB2 and NDUFA7 and NDUFA3 and NDUFB5 and NDUFB1 and NDUFC1 and NDUFA10 and NDUFV3 and NDUFB6 and COXFA4) or (ENSG000001152863 and NDUFS8 and NDUFV2 and NDUFS3 and NDUFS2 and NDUFV1 and NDUFS1 and MT-ND1 and MT-ND2 and MT-ND3 and MT-ND4 and MT-ND4L and MT-ND5 and MT-ND6 and NDUFS6 and NDUFA12 and NDUFS4 and NDUFA9 and NDUFAB1 and NDUFA2 and NDUFB3 and NDUFA5 and NDUFA6 and NDUFA11 and NDUFB11 and NDUFS5 and NDUFB4 and NDUFA13 and NDUFB7 and NDUFA8 and NDUFB9 and NDUFB10 and NDUFB8 and NDUFC2 and NDUFB2 and NDUFA7 and NDUFA3 and NDUFB5 and NDUFB1 and NDUFC1 and NDUFA10 and NDUFV3 and NDUFB6 and COXFA4L2).

Electron transport chain CII
- Ubiquinone + Succinate ⇌ Ubiquinol + Fumarate in the mitochondrion. CII MitoCore succinate dehydrogenase (EC 1.3.5.1), encoded by SDHA and SDHB and SDHC.

Electron transport chain CIII
- 2 Proton Motive Force [mitochondrion] + 2 Ferricytochrome c [mitochondrion] + Ubiquinol [mitochondrion] ⇌ 4 Proton Motive Force [cytosol] + Ubiquinone [mitochondrion] + 2 Ferrocytochrome c [mitochondrion]. CIII MitoCore cytochrome c reductase (EC 1.10.2.2), encoded by (UQCRC1 and TTC19 and UQCR11 and UQCRC2 and UQCRB and UQCRFS1 and CYCS and UQCRH and CYC1 and UQCR10 and MT-CYB) or (UQCRC1 and UQCR11 and UQCRC2 and UQCRB and UQCRQ and UQCRFS1 and UQCRH and CYC1 and UQCR10 and MT-CYB).

Electron transport chain CIV
- Oxygen [mitochondrion] + 4 Ferrocytochrome c [mitochondrion] + 8 Proton Motive Force [mitochondrion] → 2 H2O [mitochondrion] + 4 Proton Motive Force [cytosol] + 4 Ferricytochrome c [mitochondrion]. CIV MitoCore cytochrome c oxidase (EC 1.9.3.1), encoded by (MT-CO1 and MT-CO2 and MT-CO3 and COX5A and COX5B and COX6C and COX7B and COX7C and COX4I1 and COX6A1 and COX6B1 and COX7A1 and COX8A) or (MT-CO1 and MT-CO2 and MT-CO3 and COX5A and COX5B and COX6C and COX7B and COX7C and COX4I1 and COX6A1 and COX6B1 and COX7A1 and COX8C) or (MT-CO1 and MT-CO2 and MT-CO3 and COX5A and COX5B and COX6C and COX7B and COX7C and COX4I1 and COX6A1 and COX6B1 and COX7A2 and COX8A) or (MT-CO1 and MT-CO2 and MT-CO3 and COX5A and COX5B and COX6C and COX7B and COX7C and COX4I1 and COX6A1 and COX6B1 and COX7A2 and COX8C) or (MT-CO1 and MT-CO2 and MT-CO3 and COX5A and COX5B and COX6C and COX7B and COX7C and COX4I1 and COX6A1 and COX6B1 and COX7A2L and COX8A) or (MT-CO1 and MT-CO2 and MT-CO3 and COX5A and COX5B and COX6C and COX7B and COX7C and COX4I1 and COX6A1 and COX6B1 and COX7A2L and COX8C) or (MT-CO1 and MT-CO2 and MT-CO3 and COX5A and COX5B and COX6C and COX7B and COX7C and COX4I1 and COX6A1 and COX6B2 and COX7A1 and COX8A) or (MT-CO1 and MT-CO2 and MT-CO3 and COX5A and COX5B and COX6C and COX7B and COX7C and COX4I1 and COX6A1 and COX6B2 and COX7A1 and COX8C) or (MT-CO1 and MT-CO2 and MT-CO3 and COX5A and COX5B and COX6C and COX7B and COX7C and COX4I1 and COX6A1 and COX6B2 and COX7A2 and COX8A) or (MT-CO1 and MT-CO2 and MT-CO3 and COX5A and COX5B and COX6C and COX7B and COX7C and COX4I1 and COX6A1 and COX6B2 and COX7A2 and COX8C) or (MT-CO1 and MT-CO2 and MT-CO3 and COX5A and COX5B and COX6C and COX7B and COX7C and COX4I1 and COX6A1 and COX6B2 and COX7A2L and COX8A) or (MT-CO1 and MT-CO2 and MT-CO3 and COX5A and COX5B and COX6C and COX7B and COX7C and COX4I1 and COX6A1 and COX6B2 and COX7A2L and COX8C) or (MT-CO1 and MT-CO2 and MT-CO3 and COX5A and COX5B and COX6C and COX7B and COX7C and COX4I1 and COX6A2 and COX6B1 and COX7A1 and COX8A) or (MT-CO1 and MT-CO2 and MT-CO3 and COX5A and COX5B and COX6C and COX7B and COX7C and COX4I1 and COX6A2 and COX6B1 and COX7A1 and COX8C) or (MT-CO1 and MT-CO2 and MT-CO3 and COX5A and COX5B and COX6C and COX7B and COX7C and COX4I1 and COX6A2 and COX6B1 and COX7A2 and COX8A) or (MT-CO1 and MT-CO2 and MT-CO3 and COX5A and COX5B and COX6C and COX7B and COX7C and COX4I1 and COX6A2 and COX6B1 and COX7A2 and COX8C) or (MT-CO1 and MT-CO2 and MT-CO3 and COX5A and COX5B and COX6C and COX7B and COX7C and COX4I1 and COX6A2 and COX6B1 and COX7A2L and COX8A) or (MT-CO1 and MT-CO2 and MT-CO3 and COX5A and COX5B and COX6C and COX7B and COX7C and COX4I1 and COX6A2 and COX6B1 and COX7A2L and COX8C) or (MT-CO1 and MT-CO2 and MT-CO3 and COX5A and COX5B and COX6C and COX7B and COX7C and COX4I1 and COX6A2 and COX6B2 and COX7A1 and COX8A) or (MT-CO1 and MT-CO2 and MT-CO3 and COX5A and COX5B and COX6C and COX7B and COX7C and COX4I1 and COX6A2 and COX6B2 and COX7A1 and COX8C) or (MT-CO1 and MT-CO2 and MT-CO3 and COX5A and COX5B and COX6C and COX7B and COX7C and COX4I1 and COX6A2 and COX6B2 and COX7A2 and COX8A) or (MT-CO1 and MT-CO2 and MT-CO3 and COX5A and COX5B and COX6C and COX7B and COX7C and COX4I1 and COX6A2 and COX6B2 and COX7A2 and COX8C) or (MT-CO1 and MT-CO2 and MT-CO3 and COX5A and COX5B and COX6C and COX7B and COX7C and COX4I1 and COX6A2 and COX6B2 and COX7A2L and COX8A) or (MT-CO1 and MT-CO2 and MT-CO3 and COX5A and COX5B and COX6C and COX7B and COX7C and COX4I1 and COX6A2 and COX6B2 and COX7A2L and COX8C) or (MT-CO1 and MT-CO2 and MT-CO3 and COX5A and COX5B and COX6C and COX7B and COX7C and COX4I2 and COX6A1 and COX6B1 and COX7A1 and COX8A) or (MT-CO1 and MT-CO2 and MT-CO3 and COX5A and COX5B and COX6C and COX7B and COX7C and COX4I2 and COX6A1 and COX6B1 and COX7A1 and COX8C) or (MT-CO1 and MT-CO2 and MT-CO3 and COX5A and COX5B and COX6C and COX7B and COX7C and COX4I2 and COX6A1 and COX6B1 and COX7A2 and COX8A) or (MT-CO1 and MT-CO2 and MT-CO3 and COX5A and COX5B and COX6C and COX7B and COX7C and COX4I2 and COX6A1 and COX6B1 and COX7A2 and COX8C) or (MT-CO1 and MT-CO2 and MT-CO3 and COX5A and COX5B and COX6C and COX7B and COX7C and COX4I2 and COX6A1 and COX6B1 and COX7A2L and COX8A) or (MT-CO1 and MT-CO2 and MT-CO3 and COX5A and COX5B and COX6C and COX7B and COX7C and COX4I2 and COX6A1 and COX6B1 and COX7A2L and COX8C) or (MT-CO1 and MT-CO2 and MT-CO3 and COX5A and COX5B and COX6C and COX7B and COX7C and COX4I2 and COX6A1 and COX6B2 and COX7A1 and COX8A) or (MT-CO1 and MT-CO2 and MT-CO3 and COX5A and COX5B and COX6C and COX7B and COX7C and COX4I2 and COX6A1 and COX6B2 and COX7A1 and COX8C) or (MT-CO1 and MT-CO2 and MT-CO3 and COX5A and COX5B and COX6C and COX7B and COX7C and COX4I2 and COX6A1 and COX6B2 and COX7A2 and COX8A) or (MT-CO1 and MT-CO2 and MT-CO3 and COX5A and COX5B and COX6C and COX7B and COX7C and COX4I2 and COX6A1 and COX6B2 and COX7A2 and COX8C) or (MT-CO1 and MT-CO2 and MT-CO3 and COX5A and COX5B and COX6C and COX7B and COX7C and COX4I2 and COX6A1 and COX6B2 and COX7A2L and COX8A) or (MT-CO1 and MT-CO2 and MT-CO3 and COX5A and COX5B and COX6C and COX7B and COX7C and COX4I2 and COX6A1 and COX6B2 and COX7A2L and COX8C) or (MT-CO1 and MT-CO2 and MT-CO3 and COX5A and COX5B and COX6C and COX7B and COX7C and COX4I2 and COX6A2 and COX6B1 and COX7A1 and COX8A) or (MT-CO1 and MT-CO2 and MT-CO3 and COX5A and COX5B and COX6C and COX7B and COX7C and COX4I2 and COX6A2 and COX6B1 and COX7A1 and COX8C) or (MT-CO1 and MT-CO2 and MT-CO3 and COX5A and COX5B and COX6C and COX7B and COX7C and COX4I2 and COX6A2 and COX6B1 and COX7A2 and COX8A) or (MT-CO1 and MT-CO2 and MT-CO3 and COX5A and COX5B and COX6C and COX7B and COX7C and COX4I2 and COX6A2 and COX6B1 and COX7A2 and COX8C) or (MT-CO1 and MT-CO2 and MT-CO3 and COX5A and COX5B and COX6C and COX7B and COX7C and COX4I2 and COX6A2 and COX6B1 and COX7A2L and COX8A) or (MT-CO1 and MT-CO2 and MT-CO3 and COX5A and COX5B and COX6C and COX7B and COX7C and COX4I2 and COX6A2 and COX6B1 and COX7A2L and COX8C) or (MT-CO1 and MT-CO2 and MT-CO3 and COX5A and COX5B and COX6C and COX7B and COX7C and COX4I2 and COX6A2 and COX6B2 and COX7A1 and COX8A) or (MT-CO1 and MT-CO2 and MT-CO3 and COX5A and COX5B and COX6C and COX7B and COX7C and COX4I2 and COX6A2 and COX6B2 and COX7A1 and COX8C) or (MT-CO1 and MT-CO2 and MT-CO3 and COX5A and COX5B and COX6C and COX7B and COX7C and COX4I2 and COX6A2 and COX6B2 and COX7A2 and COX8A) or (MT-CO1 and MT-CO2 and MT-CO3 and COX5A and COX5B and COX6C and COX7B and COX7C and COX4I2 and COX6A2 and COX6B2 and COX7A2 and COX8C) or (MT-CO1 and MT-CO2 and MT-CO3 and COX5A and COX5B and COX6C and COX7B and COX7C and COX4I2 and COX6A2 and COX6B2 and COX7A2L and COX8A) or (MT-CO1 and MT-CO2 and MT-CO3 and COX5A and COX5B and COX6C and COX7B and COX7C and COX4I2 and COX6A2 and COX6B2 and COX7A2L and COX8C).

Electron transport chain CV
- H [mitochondrion] + 2.7 Proton Motive Force [cytosol] + ADP [mitochondrion] + Orthophosphate [mitochondrion] ⇌ H2O [mitochondrion] + 2.7 Proton Motive Force [mitochondrion] + ATP [mitochondrion]. CV MitoCore ATP synthase (EC 3.6.3.14, 3.6.3.10, 3.6.3.6, 7.1.2.2), encoded by (ATP5F1D and ATP5F1B and ATP5PB and ATP5F1E and ATP5F1A and ATP5PF and ATP5MC1 and ATP5F1C and ATP5MG and ATP5PD and ATP5ME and MT-ATP6 and MT-ATP8 and ATP5MF and ATP5PO and ATP5MGL) or (ATP5F1D and ATP5F1B and ATP5PB and ATP5F1E and ATP5MC2 and ATP5F1A and ATP5PF and ATP5F1C and ATP5MG and ATP5PD and ATP5ME and MT-ATP6 and MT-ATP8 and ATP5MF and ATP5PO and ATP5MGL) or (ATP5F1D and ATP5F1B and ATP5PB and ATP5F1E and ATP5F1A and ATP5MC3 and ATP5PF and ATP5F1C and ATP5MG and ATP5PD and ATP5ME and MT-ATP6 and MT-ATP8 and ATP5MF and ATP5PO and ATP5MGL) or (ATP5F1D and ATP5F1B and ATP5PB and ATP5F1E and ATP5MC2 and ATP5F1A and ATP5MC3 and ATP5PF and ATP5MJ and ATP5MC1 and ATP5F1C and ATP5MG and ATP5PD and ATP5ME and ATP5MK and ATP5F1EP2 and MT-ATP6 and MT-ATP8 and ATP5MF and ATP5PO and ATP5MGL).

Reductive carboxylation
- Citrate ⇌ Isocitrate in the cytosol. ACONT Citrate -> Isocitrate (EC 4.2.1.3), encoded by ACO1 or ACO2.
- NADP + Isocitrate ⇌ NADPH + 2-Oxoglutarate + CO2 in the cytosol. ICDHy Isocitrate + NADP(+) -> 2-oxoglutarate + CO(2) + NADPH (EC 1.1.1.42), encoded by IDH1.

Reductive carboxylation / Acetyl-CoA production for biosynthesis
- ATP + CoA + Citrate → ADP + Orthophosphate + Acetyl-CoA + Oxaloacetate in the cytosol. ACITL ATP + Citrate + CoA --> ADP + Orthophosphate + Acetyl-CoA + Oxaloacetate (EC 2.3.3.8, 4.1.3.6), encoded by ACLY.

Glycerol phosphate shuttle
- NAD + sn-Glycerol 3-phosphate ⇌ H + NADH + Glycerone phosphate in the cytosol. G3PD1 sn-Glycerol 3-phosphate + NAD+ --> Glycerone phosphate + NADH + H+ (EC 1.1.1.8, 1.1.1.94, 1.1.5.3), encoded by GPD1 or GPD1L.
- Ubiquinone [mitochondrion] + sn-Glycerol 3-phosphate [cytosol] → Glycerone phosphate [cytosol] + Ubiquinol [mitochondrion]. r0205 sn-Glycerol 3-phosphate + Ubiquinone --> Glycerone phosphate + Ubiquinol (EC 1.1.5.3), encoded by GPD2.

FA and ketone body metabolism / Ketogenesis
- 2 Acetyl-CoA ⇌ CoA + Acetoacetyl-CoA in the mitochondrion. ACACT1rm 2 Acetyl-CoA --> CoA + Acetoacetyl-CoA (EC 2.3.1.9), encoded by ACAT1 or ACAT2.

Butanoate metabolism
- ATP + CoA + Butanoic acid → AMP + Diphosphate + Butanoyl-CoA in the mitochondrion. FACOAL40im ATP + Butanoic acid + CoA --> AMP + Diphosphate + Butanoyl-CoA (EC 6.2.1.2, 6.2.1.1, 6.2.1.17, 6.2.1.3), encoded by ACSM3 or ACSM6 or ACSM2B or ACSM1 or ACSM5 or ACSM2A or ACSM4.

Ketone bodies - degradation
- NAD + (R)-3-Hydroxybutanoate ⇌ H + NADH + Acetoacetate in the mitochondrion. BDHm (R)-3-Hydroxybutanoate + NAD+ --> Acetoacetate + NADH + H+ (EC 1.1.1.30), encoded by BDH1 or BDH2.
- Acetoacetate + Succinyl-CoA ⇌ Acetoacetyl-CoA + Succinate in the mitochondrion. OCOAT1m Succinyl-CoA + Acetoacetate --> Succinate + Acetoacetyl-CoA (EC 2.8.3.5, 2.8.3.18), encoded by OXCT1 or OXCT2.

Ketogenesis
- H2O + Acetyl-CoA + Acetoacetyl-CoA → H + CoA + (S)-3-Hydroxy-3-methylglutaryl-CoA in the mitochondrion. HMGCOASim Acetyl-CoA + H2O + Acetoacetyl-CoA --> S)-3-Hydroxy-3-methylglutaryl-CoA + CoA (EC 2.3.3.10), encoded by HMGCS2 or HMGCS1. Closed in the default model.

Ketogenesis / Leucine degradation
- (S)-3-Hydroxy-3-methylglutaryl-CoA → Acetyl-CoA + Acetoacetate in the mitochondrion. HMGLm (S)-3-Hydroxy-3-methylglutaryl-CoA --> Acetyl-CoA + Acetoacetate (EC 4.1.3.4), encoded by HMGCL or HMGCLL1.

Propanoate synthesis
- H + (S)-Methylmalonyl-CoA → CO2 + Propanoyl-CoA in the mitochondrion. MMCDm (S)-Methylmalonyl-CoA --> Propanoyl-CoA + CO2 (EC 4.1.1.41, 4.1.1.9, 4.1.1.94, 7.2.4.3), encoded by ECHDC1 or MLYCD.
- H2O + Propanoyl-CoA ⇌ H + CoA + Propanoate in the mitochondrion. RE2649M H20 + Propanoyl-CoA  -> Propanoate + CoA + H+ (EC 3.1.2.2, 2.3.1.226, 2.3.1.30, 2.3.3.13, 3.1.2.17, 3.1.2.18, 3.1.2.20, 3.1.2.23), encoded by ACOT2.

Threonine degradation
- L-Threonine → Ammonia + 2-Oxobutanoate in the cytosol. THRD L L-Threonine --> 2-Oxobutanoate + Ammonia (EC 4.3.1.19, 4.3.1.17), encoded by SDS or SDSL.
- H [cytosol] + 0.18 Proton Motive Force [cytosol] + 2-Oxobutanoate [cytosol] → H [mitochondrion] + 0.18 Proton Motive Force [mitochondrion] + 2-Oxobutanoate [mitochondrion]. r1155 2-oxobutanoate transport into mitochondrion, encoded by SLC16A8 or SLC16A6 or SLC16A7 or SLC16A3 or SLC16A1 or SLC16A4 or SLC16A5.

Threonine and Methionine degradation
- NAD + 2-Oxobutanoate + CoA → NADH + CO2 + Propanoyl-CoA in the mitochondrion. r1154 2-Oxobutanoate + CoA + NAD+ --> Propanoyl-CoA + NADH + CO2 (EC 1.2.4.4, 2.3.1.168, 1.8.1.4), encoded by (BCKDHB and DLD and DBT and BCKDHA) or (BCKDHB and DBT and BCKDHA).
- NAD + 2-Hydroxybutanoic acid ⇌ H + NADH + 2-Oxobutanoate in the cytosol. 2HBO 2-Hydroxybutanoic acid + NAD+ --> 2-Oxobutanoate + NADH + H+ (EC 1.1.1.27, 1.1.1.272, 1.1.1.28), encoded by LDHB or LDHC or LDHAL6A or LDHAL6B.

Methionine and Serine degradation
- Homocysteine + L-Serine ⇌ H2O + L-Cystathionine in the cytosol. CYSTS L-Serine + L-Homocysteine --> L-Cystathionine + H2O (EC 4.2.1.22), encoded by CBS.
- H2O + L-Cystathionine → Ammonia + 2-Oxobutanoate + L-Cysteine in the cytosol. CYSTGL L-Cystathionine + H2O --> L-Cysteine + Ammonia + 2-Oxobutanoate (EC 4.4.1.1), encoded by CTH.

Cysteine degradation III
- H2O + L-Cysteine → Ammonia + H + Pyruvate + Hydrogen sulfide in the cytosol. r0193 L-Cysteine + H2O --> Hydrogen sulfide + Pyruvate + Ammonia (EC 4.4.1.1, 4.1.99.1, 4.4.1.11, 4.4.1.13, 4.4.1.28, 4.4.1.3, 4.4.1.8), encoded by CTH.

Tryptophan / Lysine Metabolism
- NAD + 2-Oxoadipate + CoA → NADH + CO2 + Glutaryl-CoA in the mitochondrion. 2OXOADOXm 2-Oxoadipate + CoA + NAD+ --> Glutaryl-CoA + CO2 + NADH + H+ (EC 1.2.4.2, 2.3.1.61, 1.8.1.4, 1.2.1.105, 1.2.1.52), encoded by (DLD and OGDH and DLST) or (OGDH and DLST) or (DLST and DHTKD1).
- H + Glutaryl-CoA + Ubiquinone → CO2 + Crotonoyl-CoA + Ubiquinol in the mitochondrion. r0541 Glutaryl-CoA + Q --> QH2 + Crotonoyl-CoA + CO2 (EC 1.3.8.6), encoded by GCDH.

Proline degradation
- Ubiquinone + L-Proline → H + Ubiquinol + (S)-1-Pyrroline-5-carboxylate in the mitochondrion. PROD2mB MitoCore Proline + Q --> (S)-1-Pyrroline-5-carboxylate + QH2 (EC 1.5.5.2, 1.5.99.8), encoded by PRODH or PRODH2.

Proline degradation/synthesis
- L-Glutamate 5-semialdehyde ⇌ H2O + H + (S)-1-Pyrroline-5-carboxylate in the mitochondrion. G5SADrm L-Glutamate 5-semialdehyde --> (S)-1-Pyrroline-5-carboxylate + H2O (EC 1.5.1.12), encoded by ALDH4A1.

Proline / ornithine degradation
- H2O + NAD + L-Glutamate 5-semialdehyde → 2 H + NADH + L-Glutamate in the mitochondrion. r0074 L-Glutamate 5-semialdehyde + NAD+ + H2O --> L-Glutamate + NADH + H+ (EC 1.2.1.88, 1.2.1.24, 1.2.1.5, 1.5.1.12), encoded by ALDH4A1.

Ornithine degradation
- 2-Oxoglutarate + L-Ornithine ⇌ L-Glutamate + L-Glutamate 5-semialdehyde in the mitochondrion. ORNTArm L-Ornithine + 2-Oxoglutarate --> L-Glutamate 5-semialdehyde + L-Glutamate (EC 2.6.1.13, 2.6.1.11), encoded by OAT.

GABA shunt - transport
- 4-Aminobutanoate [cytosol] ⇌ 4-Aminobutanoate [mitochondrion]. 4ABUTtm 4-aminobutanoate (GABA) mitochondrial transport, encoded by unknown gene.

Glutamate degradation/synthesis
- H2O + NAD + L-Glutamate → Ammonia + H + NADH + 2-Oxoglutarate in the mitochondrion. GLUDxm L-Glutamate + NAD+ + H2O --> 2-Oxoglutarate + NH3 + NADH + H+ (EC 1.4.1.3), encoded by GLUD1 or GLUD2.
- H2O + NADP + L-Glutamate → Ammonia + H + NADPH + 2-Oxoglutarate in the mitochondrion. GLUDym L-Glutamate + NADP+ + H2O --> 2-Oxoglutarate + NH3 + NADPH + H+ (EC 1.4.1.3, 1.4.1.13, 1.4.1.4), encoded by GLUD1 or GLUD2.

Glutamate degradation/synthesis - cytosolic
- H2O + NAD + L-Glutamate → Ammonia + H + NADH + 2-Oxoglutarate in the cytosol. GLUDxi L-Glutamate + NAD+ + H2O --> 2-Oxoglutarate + NH3 + NADH + H+ (EC 1.4.1.3, 1.4.1.14, 1.4.1.2, 1.4.1.4), encoded by GLUD1 or GLUD2.
- H2O + NADP + L-Glutamate → Ammonia + H + NADPH + 2-Oxoglutarate in the cytosol. GLUDy L-Glutamate + NADP+ + H2O --> 2-Oxoglutarate + NH3 + NADPH + H+ (EC 1.4.1.3, 1.4.1.13, 1.4.1.4), encoded by GLUD1 or GLUD2.

Glutamine synthesis
- Ammonia + ATP + L-Glutamate → H + ADP + Orthophosphate + L-Glutamine in the cytosol. GLNS ATP + L-Glutamate + NH3 --> ADP + Orthophosphate + L-Glutamine (EC 6.3.1.2), encoded by GLUL.

Glutamine degradation
- H2O + L-Glutamine → Ammonia + L-Glutamate in the mitochondrion. GLUNm L-Glutamine + H2O --> L-Glutamate + NH3 (EC 3.5.1.2, 1.4.1.13, 1.4.1.14, 1.4.7.1, 2.4.2.14, 3.5.1.38, 4.3.3.6, 6.3.4.2, 6.3.5.2, 6.3.5.4, 6.3.5.5, 6.3.5.7), encoded by GLS or GLS2.

Glutamine degradation - cytosolic
- H2O + L-Glutamine → Ammonia + L-Glutamate in the cytosol. GLUN MitoCore L-Glutamine + H2O --> L-Glutamate + NH3 (EC 3.5.1.2), encoded by GLS or CAD.

Serine degradation
- L-Serine → Ammonia + Pyruvate in the cytosol. r0060 L-Serine --> Pyruvate + Ammonia (EC 4.3.1.17, 4.3.1.19), encoded by SDS or SRR or SDSL.

Citrulline biosynthesis
- Ammonia + 2 ATP + HCO3- → 2 H + 2 ADP + Orthophosphate + Carbamoyl phosphate in the mitochondrion. CBPSam 2 ATP + Ammonia + HCO3 --> 2 ADP + Orthophosphate + Carbamoyl phosphate (EC 6.3.4.16, 6.3.5.5), encoded by CPS1.
- L-Ornithine + Carbamoyl phosphate → H + Orthophosphate + L-Citrulline in the mitochondrion. OCBTm Carbamoyl phosphate + L-Ornithine --> Orthophosphate + L-Citrulline (EC 2.1.3.3, 2.1.3.6), encoded by OTC.

NOS Signalling
- Oxygen + H + NADPH + L-Arginine → H2O + NADP + N(omega)-Hydroxyarginine in the cytosol. NOS1 L-Arginine + Oxygen + NADPH + H+ --> N-(omega)-Hydroxyarginine + NADP+ + H2O (EC 1.14.13.39), encoded by NOS2 or NOS1 or NOS3.
- Oxygen + NADPH + N(omega)-Hydroxyarginine → H2O + H + NADP + L-Citrulline + Nitric oxide in the cytosol. NOS2 NADPH + 2 N-(omega)-Hydroxyarginine + 2 Oxygen + H+ --> NADP+ + 2 Nitric oxide + 2 L-Citrulline + 2 H2O (EC 1.14.13.39), encoded by NOS2 or NOS1 or NOS3.

Glutathione degradation
- H2O + Glutathione → L-Glutamate + Cys-Gly in the cytosol. r0129 Glutathione + H2O --> Cys-Gly + L-Glutamate (EC 3.4.19.13), encoded by GGT6 or GGT7 or GGT5 or GGT1 or GGTLC2 or GGTLC3.
- H2O + Cys-Gly → Glycine + L-Cysteine in the cytosol. AMPTASECG Cys-Gly + H2O --> L-Cysteine + Glycine (EC 3.4.11.2, 3.4.11.1, 3.4.11.23, 3.4.13.18), encoded by ANPEP or LAP3 or NPEPPS.

Glutathione synthesis
- ATP + L-Glutamate + L-Cysteine → H + ADP + Orthophosphate + gamma-L-Glutamyl-L-cysteine in the cytosol. GLUCYS ATP + L-Glutamate + L-Cysteine --> ADP + Orthophosphate + gamma-L-Glutamyl-L-cysteine (EC 6.3.2.2), encoded by GCLC or (GCLC and GCLM).
- ATP + Glycine + gamma-L-Glutamyl-L-cysteine → H + ADP + Orthophosphate + Glutathione in the cytosol. GTHS ATP + gamma-L-Glutamyl-L-cysteine + Glycine --> ADP + Orthophosphate + Glutathione (EC 6.3.2.3), encoded by GSS.

Phenylalanine degradation
- Oxygen + Tetrahydrobiopterin + L-Phenylalanine → H2O + Dihydrobiopterin + L-Tyrosine in the cytosol. r0399 Tetrahydrobiopterin + L-Phenylalanine + Oxygen --> Dihydrobiopterin + L-Tyrosine + H2O (EC 1.14.16.1), encoded by PAH.
- H + NADH + Dihydrobiopterin ⇌ NAD + Tetrahydrobiopterin in the cytosol. DHPR Dihydrobiopterin + NADH + H+ --> Tetrahydrobiopterin + NAD+ (EC 1.5.1.34), encoded by QDPR.

Asparagine synthesis
- H2O + ATP + L-Aspartate + L-Glutamine → H + L-Glutamate + AMP + Diphosphate + L-Asparagine in the cytosol. ASNS1 ATP + L-Aspartate + L-Glutamine + H2O --> AMP + Diphosphate + L-Asparagine + L-Glutamate (EC 6.3.5.4), encoded by ASNS.

Asparagine degradation
- H2O + L-Asparagine → Ammonia + L-Aspartate in the cytosol. r0127 L-Asparagine + H2O --> L-Aspartate + Ammonia (EC 3.5.1.1), encoded by ASPG or ASRGL1.

Beta-alanine synthesis
- H + L-Aspartate → CO2 + beta-Alanine in the cytosol. ASP1DC L-Aspartate --> beta-Alanine + CO2 (EC 4.1.1.11, 4.1.1.15), encoded by GADL1 or GAD1 or GAD2. Closed in the default model.

Creatine ATP buffer
- ATP + Creatine ⇌ ADP + Phosphocreatine in the cytosol. CKc ATP + Creatine --> ADP + Phosphocreatine (EC 2.7.3.2), encoded by CKB or CKM or CKMT2 or CKMT1A or CKMT1B.
- ATP + Creatine ⇌ ADP + Phosphocreatine in the mitochondrion. CK ATP + Creatine --> ADP + Phosphocreatine (EC 2.7.3.2), encoded by CKMT2 or CKM or CKB or CKMT1A or CKMT1B.

Acetate production
- H2O + Acetyl-CoA → H + CoA + Acetate in the cytosol. ACOAHi Acetyl-CoA + H2O --> CoA + Acetate (EC 3.1.2.1), encoded by ACOT12.